A KEGG organism pathway
Organism: Hydrogenophaga taeniospiralis (Prokaryotes > Bacteria > Betaproteobacteria > Hydrogenophaga)
Projected from a reference pathway through KEGG orthologs, so not all of it need apply to this organism.

Reaction sequence 1:
1. Acetyl-[acyl-carrier protein] + Malonyl-[acyl-carrier protein] => Acetoacetyl-[acp]. Acetyl-[acyl-carrier protein] + Malonyl-[acyl-carrier protein] <=> Acetoacetyl-[acp] + CO2 + Acyl-carrier protein (R04355, EC 2.3.1.179, 2.3.1.41). Catalysed by 3-oxoacyl-[acyl-carrier-protein] synthase I: KI616_10420; 3-oxoacyl-[acyl-carrier-protein] synthase II: KI616_10375, fabF (KI616_19990).
2. Acetoacetyl-[acp] => (3R)-3-Hydroxybutanoyl-[acyl-carrier protein]. (3R)-3-Hydroxybutanoyl-[acyl-carrier protein] + NADP+ <=> Acetoacetyl-[acp] + NADPH + H+ (R04533, EC 1.1.1.100). Catalysed by 3-oxoacyl-[acyl-carrier protein] reductase: KI616_00355, fabG (KI616_10180), fabG (KI616_10435), KI616_13905, fabG (KI616_20000), KI616_21720, KI616_22420.
3. (3R)-3-Hydroxybutanoyl-[acyl-carrier protein] => But-2-enoyl-[acyl-carrier protein]. (3R)-3-Hydroxybutanoyl-[acyl-carrier protein] <=> But-2-enoyl-[acyl-carrier protein] + H2O (R04428, EC 4.2.1.59). Catalysed by 3-hydroxyacyl-[acyl-carrier-protein] dehydratase: fabZ (KI616_11335).
4. But-2-enoyl-[acyl-carrier protein] => Butyryl-[acp]. Butyryl-[acp] + NAD+ <=> But-2-enoyl-[acyl-carrier protein] + NADH + H+ (R04429, EC 1.3.1.9). Catalysed by enoyl-[acyl-carrier protein] reductase I: fabI (KI616_12890). Alternatively: Butyryl-[acp] + NADP+ <=> But-2-enoyl-[acyl-carrier protein] + NADPH + H+ (R04430, EC 1.3.1.10). Catalysed by enoyl-[acyl-carrier protein] reductase I: fabI.
5. Butyryl-[acp] + Malonyl-[acyl-carrier protein] => 3-Oxohexanoyl-[acp]. Butyryl-[acp] + Malonyl-[acyl-carrier protein] <=> 3-Oxohexanoyl-[acp] + CO2 + Acyl-carrier protein (R04952, EC 2.3.1.179, 2.3.1.41). Catalysed by 3-oxoacyl-[acyl-carrier-protein] synthase I: KI616_10420; 3-oxoacyl-[acyl-carrier-protein] synthase II: KI616_10375, fabF.
6. 3-Oxohexanoyl-[acp] => (3R)-3-Hydroxyhexanoyl-[acyl-carrier protein]. (3R)-3-Hydroxyhexanoyl-[acyl-carrier protein] + NADP+ <=> 3-Oxohexanoyl-[acp] + NADPH + H+ (R04953, EC 1.1.1.100). Catalysed by 3-oxoacyl-[acyl-carrier protein] reductase: KI616_00355, fabG, KI616_13905, KI616_21720, KI616_22420.
7. (3R)-3-Hydroxyhexanoyl-[acyl-carrier protein] => trans-Hex-2-enoyl-[acp]. (3R)-3-Hydroxyhexanoyl-[acyl-carrier protein] <=> trans-Hex-2-enoyl-[acp] + H2O (R04954, EC 4.2.1.59). Catalysed by 3-hydroxyacyl-[acyl-carrier-protein] dehydratase: fabZ.
8. trans-Hex-2-enoyl-[acp] => Hexanoyl-[acp]. Hexanoyl-[acp] + NAD+ <=> trans-Hex-2-enoyl-[acp] + NADH + H+ (R04955, EC 1.3.1.9). Catalysed by enoyl-[acyl-carrier protein] reductase I: fabI. Alternatively: Hexanoyl-[acp] + NADP+ <=> trans-Hex-2-enoyl-[acp] + NADPH + H+ (R04956, EC 1.3.1.10). Catalysed by enoyl-[acyl-carrier protein] reductase I: fabI.
9. Hexanoyl-[acp] + Malonyl-[acyl-carrier protein] => 3-Oxooctanoyl-[acp]. Hexanoyl-[acp] + Malonyl-[acyl-carrier protein] <=> 3-Oxooctanoyl-[acp] + CO2 + Acyl-carrier protein (R04957, EC 2.3.1.179, 2.3.1.41). Catalysed by 3-oxoacyl-[acyl-carrier-protein] synthase I: KI616_10420; 3-oxoacyl-[acyl-carrier-protein] synthase II: KI616_10375, fabF.
10. 3-Oxooctanoyl-[acp] => (3R)-3-Hydroxyoctanoyl-[acyl-carrier protein]. (3R)-3-Hydroxyoctanoyl-[acyl-carrier protein] + NADP+ <=> 3-Oxooctanoyl-[acp] + NADPH + H+ (R04536, EC 1.1.1.100). Catalysed by 3-oxoacyl-[acyl-carrier protein] reductase: KI616_00355, fabG, KI616_13905, KI616_21720, KI616_22420.
11. (3R)-3-Hydroxyoctanoyl-[acyl-carrier protein] => trans-Oct-2-enoyl-[acp]. (3R)-3-Hydroxyoctanoyl-[acyl-carrier protein] <=> trans-Oct-2-enoyl-[acp] + H2O (R04537, EC 4.2.1.59). Catalysed by 3-hydroxyacyl-[acyl-carrier-protein] dehydratase: fabZ.
12. trans-Oct-2-enoyl-[acp] => Octanoyl-[acp]. Octanoyl-[acp] + NAD+ <=> trans-Oct-2-enoyl-[acp] + NADH + H+ (R04958, EC 1.3.1.9). Catalysed by enoyl-[acyl-carrier protein] reductase I: fabI. Alternatively: Octanoyl-[acp] + NADP+ <=> trans-Oct-2-enoyl-[acp] + NADPH + H+ (R04959, EC 1.3.1.10). Catalysed by enoyl-[acyl-carrier protein] reductase I: fabI.
13. Octanoyl-[acp] + Malonyl-[acyl-carrier protein] => 3-Oxodecanoyl-[acp]. Octanoyl-[acp] + Malonyl-[acyl-carrier protein] <=> 3-Oxodecanoyl-[acp] + CO2 + Acyl-carrier protein (R04960, EC 2.3.1.179, 2.3.1.41). Catalysed by 3-oxoacyl-[acyl-carrier-protein] synthase I: KI616_10420; 3-oxoacyl-[acyl-carrier-protein] synthase II: KI616_10375, fabF.
14. 3-Oxodecanoyl-[acp] => (3R)-3-Hydroxydecanoyl-[acyl-carrier protein]. (3R)-3-Hydroxydecanoyl-[acyl-carrier protein] + NADP+ <=> 3-Oxodecanoyl-[acp] + NADPH (R04534, EC 1.1.1.100). Catalysed by 3-oxoacyl-[acyl-carrier protein] reductase: KI616_00355, fabG, KI616_13905, KI616_21720, KI616_22420.
15. (3R)-3-Hydroxydecanoyl-[acyl-carrier protein] => trans-Dec-2-enoyl-[acp]. (3R)-3-Hydroxydecanoyl-[acyl-carrier protein] <=> trans-Dec-2-enoyl-[acp] + H2O (R04535, EC 4.2.1.59). Catalysed by 3-hydroxyacyl-[acyl-carrier-protein] dehydratase: fabZ.
16. trans-Dec-2-enoyl-[acp] => Decanoyl-[acp]. Decanoyl-[acp] + NAD+ <=> trans-Dec-2-enoyl-[acp] + NADH + H+ (R04961, EC 1.3.1.9). Catalysed by enoyl-[acyl-carrier protein] reductase I: fabI. Alternatively: Decanoyl-[acp] + NADP+ <=> trans-Dec-2-enoyl-[acp] + NADPH + H+ (R04962, EC 1.3.1.10). Catalysed by enoyl-[acyl-carrier protein] reductase I: fabI.
17. Decanoyl-[acp] + Malonyl-[acyl-carrier protein] => 3-Oxododecanoyl-[acp]. Decanoyl-[acp] + Malonyl-[acyl-carrier protein] <=> 3-Oxododecanoyl-[acp] + CO2 + Acyl-carrier protein (R04963, EC 2.3.1.179, 2.3.1.41). Catalysed by 3-oxoacyl-[acyl-carrier-protein] synthase I: KI616_10420; 3-oxoacyl-[acyl-carrier-protein] synthase II: KI616_10375, fabF.
18. 3-Oxododecanoyl-[acp] => (3R)-3-Hydroxydodecanoyl-[acyl-carrier protein]. (3R)-3-Hydroxydodecanoyl-[acyl-carrier protein] + NADP+ <=> 3-Oxododecanoyl-[acp] + NADPH + H+ (R04964, EC 1.1.1.100). Catalysed by 3-oxoacyl-[acyl-carrier protein] reductase: KI616_00355, fabG, KI616_13905, KI616_21720, KI616_22420.
19. (3R)-3-Hydroxydodecanoyl-[acyl-carrier protein] => trans-Dodec-2-enoyl-[acp]. (3R)-3-Hydroxydodecanoyl-[acyl-carrier protein] <=> trans-Dodec-2-enoyl-[acp] + H2O (R04965, EC 4.2.1.59). Catalysed by 3-hydroxyacyl-[acyl-carrier-protein] dehydratase: fabZ.
20. trans-Dodec-2-enoyl-[acp] => Dodecanoyl-[acyl-carrier protein]. Dodecanoyl-[acyl-carrier protein] + NAD+ <=> trans-Dodec-2-enoyl-[acp] + NADH + H+ (R04724, EC 1.3.1.9). Catalysed by enoyl-[acyl-carrier protein] reductase I: fabI. Alternatively: Dodecanoyl-[acyl-carrier protein] + NADP+ <=> trans-Dodec-2-enoyl-[acp] + NADPH + H+ (R04725, EC 1.3.1.10). Catalysed by enoyl-[acyl-carrier protein] reductase I: fabI.
21. Dodecanoyl-[acyl-carrier protein] + Malonyl-[acyl-carrier protein] => 3-Oxotetradecanoyl-[acp]. Dodecanoyl-[acyl-carrier protein] + Malonyl-[acyl-carrier protein] <=> 3-Oxotetradecanoyl-[acp] + CO2 + Acyl-carrier protein (R04726, EC 2.3.1.179, 2.3.1.41). Catalysed by 3-oxoacyl-[acyl-carrier-protein] synthase I: KI616_10420; 3-oxoacyl-[acyl-carrier-protein] synthase II: KI616_10375, fabF.
22. 3-Oxotetradecanoyl-[acp] => (3R)-3-Hydroxytetradecanoyl-[acyl-carrier protein]. (3R)-3-Hydroxytetradecanoyl-[acyl-carrier protein] + NADP+ <=> 3-Oxotetradecanoyl-[acp] + NADPH + H+ (R04566, EC 1.1.1.100). Catalysed by 3-oxoacyl-[acyl-carrier protein] reductase: KI616_00355, fabG, KI616_13905, KI616_21720, KI616_22420.
23. (3R)-3-Hydroxytetradecanoyl-[acyl-carrier protein] => trans-Tetradec-2-enoyl-[acp]. (3R)-3-Hydroxytetradecanoyl-[acyl-carrier protein] <=> trans-Tetradec-2-enoyl-[acp] + H2O (R04568, EC 4.2.1.59). Catalysed by 3-hydroxyacyl-[acyl-carrier-protein] dehydratase: fabZ.
24. trans-Tetradec-2-enoyl-[acp] => Tetradecanoyl-[acp]. Tetradecanoyl-[acp] + NAD+ <=> trans-Tetradec-2-enoyl-[acp] + NADH + H+ (R04966, EC 1.3.1.9). Catalysed by enoyl-[acyl-carrier protein] reductase I: fabI. Alternatively: Tetradecanoyl-[acp] + NADP+ <=> trans-Tetradec-2-enoyl-[acp] + NADPH + H+ (R04967, EC 1.3.1.10). Catalysed by enoyl-[acyl-carrier protein] reductase I: fabI.
25. Tetradecanoyl-[acp] + Malonyl-[acyl-carrier protein] => 3-Oxohexadecanoyl-[acp]. Tetradecanoyl-[acp] + Malonyl-[acyl-carrier protein] <=> 3-Oxohexadecanoyl-[acp] + CO2 + Acyl-carrier protein (R04968, EC 2.3.1.179, 2.3.1.41). Catalysed by 3-oxoacyl-[acyl-carrier-protein] synthase I: KI616_10420; 3-oxoacyl-[acyl-carrier-protein] synthase II: KI616_10375, fabF.
26. 3-Oxohexadecanoyl-[acp] => (3R)-3-Hydroxypalmitoyl-[acyl-carrier protein]. (3R)-3-Hydroxypalmitoyl-[acyl-carrier protein] + NADP+ <=> 3-Oxohexadecanoyl-[acp] + NADPH + H+ (R04543, EC 1.1.1.100). Catalysed by 3-oxoacyl-[acyl-carrier protein] reductase: KI616_00355, fabG, KI616_13905, KI616_21720, KI616_22420.
27. (3R)-3-Hydroxypalmitoyl-[acyl-carrier protein] => trans-Hexadec-2-enoyl-[acp]. (3R)-3-Hydroxypalmitoyl-[acyl-carrier protein] <=> trans-Hexadec-2-enoyl-[acp] + H2O (R04544, EC 4.2.1.59). Catalysed by 3-hydroxyacyl-[acyl-carrier-protein] dehydratase: fabZ.
28. trans-Hexadec-2-enoyl-[acp] => Hexadecanoyl-[acp]. Hexadecanoyl-[acp] + NAD+ <=> trans-Hexadec-2-enoyl-[acp] + NADH + H+ (R04969, EC 1.3.1.9). Catalysed by enoyl-[acyl-carrier protein] reductase I: fabI. Alternatively: Hexadecanoyl-[acp] + NADP+ <=> trans-Hexadec-2-enoyl-[acp] + NADPH + H+ (R04970, EC 1.3.1.10). Catalysed by enoyl-[acyl-carrier protein] reductase I: fabI.

Reaction sequence 2:
1. Palmitoyl-CoA => trans-Hexadec-2-enoyl-CoA. Palmitoyl-CoA + FAD <=> trans-Hexadec-2-enoyl-CoA + FADH2 (R01279, EC 1.3.8.7, 1.3.8.8). Catalysed by acyl-CoA dehydrogenase: KI616_02475, KI616_12470, KI616_13920, KI616_21690, KI616_23280, KI616_23975, KI616_25780; long-chain-acyl-CoA dehydrogenase: KI616_10200.
2. trans-Hexadec-2-enoyl-CoA <=> (S)-3-Hydroxyhexadecanoyl-CoA. (S)-3-Hydroxyhexadecanoyl-CoA <=> trans-Hexadec-2-enoyl-CoA + H2O (R04738, EC 4.2.1.17). Catalysed by enoyl-CoA hydratase: KI616_04590; 3-hydroxyacyl-CoA dehydrogenase / enoyl-CoA hydratase / 3-hydroxybutyryl-CoA epimerase: KI616_10185.
3. (S)-3-Hydroxyhexadecanoyl-CoA <=> 3-Oxopalmitoyl-CoA. (S)-3-Hydroxyhexadecanoyl-CoA + NAD+ <=> 3-Oxopalmitoyl-CoA + NADH + H+ (R04737, EC 1.1.1.35). Catalysed by 3-hydroxyacyl-CoA dehydrogenase / enoyl-CoA hydratase / 3-hydroxybutyryl-CoA epimerase: KI616_10185; 3-hydroxyacyl-CoA dehydrogenase: KI616_20445, KI616_23550.
4. 3-Oxopalmitoyl-CoA <=> Tetradecanoyl-CoA + Acetyl-CoA. Tetradecanoyl-CoA + Acetyl-CoA <=> CoA + 3-Oxopalmitoyl-CoA (R03991, EC 2.3.1.16). Catalysed by acetyl-CoA acyltransferase: KI616_20440, KI616_21675, KI616_23545.
5. Tetradecanoyl-CoA => trans-Tetradec-2-enoyl-CoA. Tetradecanoyl-CoA + FAD <=> trans-Tetradec-2-enoyl-CoA + FADH2 (R03990, EC 1.3.8.7, 1.3.8.8). Catalysed by acyl-CoA dehydrogenase: KI616_02475, KI616_12470, KI616_13920, KI616_21690, KI616_23280, KI616_23975, KI616_25780; long-chain-acyl-CoA dehydrogenase: KI616_10200.
6. trans-Tetradec-2-enoyl-CoA <=> (S)-3-Hydroxytetradecanoyl-CoA. (S)-3-Hydroxytetradecanoyl-CoA <=> trans-Tetradec-2-enoyl-CoA + H2O (R04740, EC 4.2.1.17). Catalysed by enoyl-CoA hydratase: KI616_04590; 3-hydroxyacyl-CoA dehydrogenase / enoyl-CoA hydratase / 3-hydroxybutyryl-CoA epimerase: KI616_10185.
7. (S)-3-Hydroxytetradecanoyl-CoA <=> 3-Oxotetradecanoyl-CoA. (S)-3-Hydroxytetradecanoyl-CoA + NAD+ <=> 3-Oxotetradecanoyl-CoA + NADH (R04739, EC 1.1.1.35). Catalysed by 3-hydroxyacyl-CoA dehydrogenase / enoyl-CoA hydratase / 3-hydroxybutyryl-CoA epimerase: KI616_10185; 3-hydroxyacyl-CoA dehydrogenase: KI616_20445, KI616_23550.
8. 3-Oxotetradecanoyl-CoA <=> Lauroyl-CoA + Acetyl-CoA. Lauroyl-CoA + Acetyl-CoA <=> CoA + 3-Oxotetradecanoyl-CoA (R03858, EC 2.3.1.16). Catalysed by acetyl-CoA acyltransferase: KI616_20440, KI616_21675, KI616_23545.
9. Lauroyl-CoA => 2-trans-Dodecenoyl-CoA. Lauroyl-CoA + FAD <=> 2-trans-Dodecenoyl-CoA + FADH2 (R03857, EC 1.3.8.7, 1.3.8.8). Catalysed by acyl-CoA dehydrogenase: KI616_02475, KI616_12470, KI616_13920, KI616_21690, KI616_23280, KI616_23975, KI616_25780; long-chain-acyl-CoA dehydrogenase: KI616_10200.
10. 2-trans-Dodecenoyl-CoA <=> (S)-3-Hydroxydodecanoyl-CoA. (S)-3-Hydroxydodecanoyl-CoA <=> 2-trans-Dodecenoyl-CoA + H2O (R04170, EC 4.2.1.17). Catalysed by enoyl-CoA hydratase: KI616_04590; 3-hydroxyacyl-CoA dehydrogenase / enoyl-CoA hydratase / 3-hydroxybutyryl-CoA epimerase: KI616_10185.
11. (S)-3-Hydroxydodecanoyl-CoA <=> 3-Oxododecanoyl-CoA. (S)-3-Hydroxydodecanoyl-CoA + NAD+ <=> 3-Oxododecanoyl-CoA + NADH + H+ (R04741, EC 1.1.1.35). Catalysed by 3-hydroxyacyl-CoA dehydrogenase / enoyl-CoA hydratase / 3-hydroxybutyryl-CoA epimerase: KI616_10185; 3-hydroxyacyl-CoA dehydrogenase: KI616_20445, KI616_23550.
12. 3-Oxododecanoyl-CoA <=> Decanoyl-CoA + Acetyl-CoA. Decanoyl-CoA + Acetyl-CoA <=> CoA + 3-Oxododecanoyl-CoA (R04742, EC 2.3.1.16). Catalysed by acetyl-CoA acyltransferase: KI616_20440, KI616_21675, KI616_23545.
13. Decanoyl-CoA => trans-Dec-2-enoyl-CoA. Decanoyl-CoA + FAD <=> trans-Dec-2-enoyl-CoA + FADH2 (R04754, EC 1.3.8.7, 1.3.8.8). Catalysed by acyl-CoA dehydrogenase: KI616_02475, KI616_12470, KI616_13920, KI616_21690, KI616_23280, KI616_23975, KI616_25780; long-chain-acyl-CoA dehydrogenase: KI616_10200.
14. trans-Dec-2-enoyl-CoA <=> (S)-Hydroxydecanoyl-CoA. (S)-Hydroxydecanoyl-CoA <=> trans-Dec-2-enoyl-CoA + H2O (R04744, EC 4.2.1.17). Catalysed by enoyl-CoA hydratase: KI616_04590; 3-hydroxyacyl-CoA dehydrogenase / enoyl-CoA hydratase / 3-hydroxybutyryl-CoA epimerase: KI616_10185.
15. (S)-Hydroxydecanoyl-CoA <=> 3-Oxodecanoyl-CoA. (S)-Hydroxydecanoyl-CoA + NAD+ <=> 3-Oxodecanoyl-CoA + NADH + H+ (R04743, EC 1.1.1.35). Catalysed by 3-hydroxyacyl-CoA dehydrogenase: KI616_20445, KI616_23550.
16. 3-Oxodecanoyl-CoA <=> Octanoyl-CoA + Acetyl-CoA. Octanoyl-CoA + Acetyl-CoA <=> CoA + 3-Oxodecanoyl-CoA (R03778, EC 2.3.1.16). Catalysed by acetyl-CoA acyltransferase: KI616_20440, KI616_21675, KI616_23545.
17. Octanoyl-CoA => trans-Oct-2-enoyl-CoA. Octanoyl-CoA + FAD <=> trans-Oct-2-enoyl-CoA + FADH2 (R03777, EC 1.3.8.7, 1.3.8.8). Catalysed by acyl-CoA dehydrogenase: KI616_02475, KI616_12470, KI616_13920, KI616_21690, KI616_23280, KI616_23975, KI616_25780; long-chain-acyl-CoA dehydrogenase: KI616_10200.
18. trans-Oct-2-enoyl-CoA <=> (S)-3-Hydroxyoctanoyl-CoA. (S)-3-Hydroxyoctanoyl-CoA <=> trans-Oct-2-enoyl-CoA + H2O (R04746, EC 4.2.1.17). Catalysed by enoyl-CoA hydratase: KI616_04590; 3-hydroxyacyl-CoA dehydrogenase / enoyl-CoA hydratase / 3-hydroxybutyryl-CoA epimerase: KI616_10185.
19. (S)-3-Hydroxyoctanoyl-CoA <=> 3-Oxooctanoyl-CoA. (S)-3-Hydroxyoctanoyl-CoA + NAD+ <=> 3-Oxooctanoyl-CoA + NADH + H+ (R04745, EC 1.1.1.35). Catalysed by 3-hydroxyacyl-CoA dehydrogenase / enoyl-CoA hydratase / 3-hydroxybutyryl-CoA epimerase: KI616_10185; 3-hydroxyacyl-CoA dehydrogenase: KI616_20445, KI616_23550.
20. 3-Oxooctanoyl-CoA <=> Hexanoyl-CoA + Acetyl-CoA. Hexanoyl-CoA + Acetyl-CoA <=> CoA + 3-Oxooctanoyl-CoA (R04747, EC 2.3.1.16). Catalysed by acetyl-CoA acyltransferase: KI616_20440, KI616_21675, KI616_23545.
21. Hexanoyl-CoA => trans-Hex-2-enoyl-CoA. Hexanoyl-CoA + FAD <=> trans-Hex-2-enoyl-CoA + FADH2 (R04751, EC 1.3.8.1, 1.3.8.7, 1.3.8.8). Catalysed by butyryl-CoA dehydrogenase: KI616_03835; acyl-CoA dehydrogenase: KI616_02475, KI616_12470, KI616_13920, KI616_21690, KI616_23280, KI616_23975, KI616_25780; long-chain-acyl-CoA dehydrogenase: KI616_10200.
22. trans-Hex-2-enoyl-CoA <=> (S)-Hydroxyhexanoyl-CoA. (S)-Hydroxyhexanoyl-CoA <=> trans-Hex-2-enoyl-CoA + H2O (R04749, EC 4.2.1.17). Catalysed by enoyl-CoA hydratase: KI616_04590; 3-hydroxyacyl-CoA dehydrogenase / enoyl-CoA hydratase / 3-hydroxybutyryl-CoA epimerase: KI616_10185.
23. (S)-Hydroxyhexanoyl-CoA <=> 3-Oxohexanoyl-CoA. (S)-Hydroxyhexanoyl-CoA + NAD+ <=> 3-Oxohexanoyl-CoA + NADH + H+ (R04748, EC 1.1.1.35). Catalysed by 3-hydroxyacyl-CoA dehydrogenase / enoyl-CoA hydratase / 3-hydroxybutyryl-CoA epimerase: KI616_10185; 3-hydroxyacyl-CoA dehydrogenase: KI616_20445, KI616_23550.
24. 3-Oxohexanoyl-CoA <=> Butanoyl-CoA + Acetyl-CoA. Acetyl-CoA + Butanoyl-CoA <=> CoA + 3-Oxohexanoyl-CoA (R01177, EC 2.3.1.16, 2.3.1.9). Catalysed by acetyl-CoA C-acetyltransferase: KI616_03820, KI616_10190, KI616_14195, KI616_17420, KI616_18255, KI616_20440; acetyl-CoA acyltransferase: KI616_20440, KI616_21675, KI616_23545.
25. Butanoyl-CoA <=> Crotonoyl-CoA. Butanoyl-CoA + FAD <=> FADH2 + Crotonoyl-CoA (R01175, EC 1.3.8.1, 1.3.8.7). Catalysed by butyryl-CoA dehydrogenase: KI616_03835; acyl-CoA dehydrogenase: KI616_02475, KI616_12470, KI616_13920, KI616_21690, KI616_23280, KI616_23975, KI616_25780.
26. Crotonoyl-CoA <=> (S)-3-Hydroxybutanoyl-CoA. (S)-3-Hydroxybutanoyl-CoA <=> Crotonoyl-CoA + H2O (R03026, EC 4.2.1.17). Catalysed by enoyl-CoA hydratase: KI616_04590; 3-hydroxyacyl-CoA dehydrogenase / enoyl-CoA hydratase / 3-hydroxybutyryl-CoA epimerase: KI616_10185.
27. (S)-3-Hydroxybutanoyl-CoA <=> Acetoacetyl-CoA. (S)-3-Hydroxybutanoyl-CoA + NAD+ <=> Acetoacetyl-CoA + NADH + H+ (R01975, EC 1.1.1.35). Catalysed by 3-hydroxyacyl-CoA dehydrogenase / enoyl-CoA hydratase / 3-hydroxybutyryl-CoA epimerase: KI616_10185; 3-hydroxyacyl-CoA dehydrogenase: KI616_20445, KI616_23550.
28. Acetoacetyl-CoA <=> Acetyl-CoA. 2 Acetyl-CoA <=> CoA + Acetoacetyl-CoA (R00238, EC 2.3.1.16, 2.3.1.9). Catalysed by acetyl-CoA C-acetyltransferase: KI616_03820, KI616_10190, KI616_14195, KI616_17420, KI616_18255, KI616_20440; acetyl-CoA acyltransferase: KI616_20440, KI616_21675, KI616_23545.

Reaction sequence 3 (genes listed for only part of it):
1. Acetyl-CoA => Malonyl-CoA. ATP + Acetyl-CoA + HCO3- <=> ADP + Orthophosphate + Malonyl-CoA (R00742, EC 6.4.1.2). Catalysed by acetyl-CoA carboxylase, biotin carboxylase subunit: accC (KI616_04460); acetyl-CoA carboxylase carboxyl transferase subunit alpha: KI616_10645; acetyl-CoA carboxylase carboxyl transferase subunit beta: accD (KI616_19910); acetyl-CoA carboxylase biotin carboxyl carrier protein: KI616_04455, KI616_24630.
2. Malonyl-CoA => Malonyl-[acyl-carrier protein]. Malonyl-CoA + Acyl-carrier protein <=> CoA + Malonyl-[acyl-carrier protein] (R01626, EC 2.3.1.39). Catalysed by [acyl-carrier-protein] S-malonyltransferase: fabD (KI616_20005).
3. From the substrate of step 1: Acetyl-CoA => Acetyl-[acyl-carrier protein]. Reaction R01624. No gene is listed for this step.
4. Acetyl-[acyl-carrier protein] + Malonyl-[acyl-carrier protein] => Acetoacetyl-[acp]. Reaction R04355 (KI616_10420, KI616_10375, fabF), as in step 1 of reaction sequence 1.
Alternative to steps 3-4: Acetyl-CoA + Malonyl-[acyl-carrier protein] => Acetoacetyl-[acp]. Acetyl-CoA + Malonyl-[acyl-carrier protein] <=> Acetoacetyl-[acp] + CoA + CO2 (R10707, EC 2.3.1.180). Catalysed by 3-oxoacyl-[acyl-carrier-protein] synthase III: KI616_20010.

Further reactions:
Hexadecanoic acid => Palmitoyl-CoA. ATP + Hexadecanoic acid + CoA <=> AMP + Palmitoyl-CoA + Diphosphate (R01280, EC 6.2.1.3). Catalysed by long-chain-fatty-acid---CoA ligase: KI616_03725, KI616_21310, KI616_21620, KI616_22580, KI616_23235, KI616_23905, KI616_24835.
Hexadecanoyl-[acp] => 3-Oxostearoyl-[acp]. Hexadecanoyl-[acp] + Malonyl-[acyl-carrier protein] <=> 3-Oxostearoyl-[acp] + Acyl-carrier protein + CO2 (R07762, EC 2.3.1.179, 2.3.1.41). Catalysed by 3-oxoacyl-[acyl-carrier-protein] synthase I: KI616_10420; 3-oxoacyl-[acyl-carrier-protein] synthase II: KI616_10375, fabF.
3-Oxostearoyl-[acp] => (3R)-3-Hydroxyoctadecanoyl-[acyl-carrier protein]. 3-Oxostearoyl-[acp] + NADPH + H+ <=> (3R)-3-Hydroxyoctadecanoyl-[acyl-carrier protein] + NADP+ (R07763, EC 1.1.1.100). Catalysed by 3-oxoacyl-[acyl-carrier protein] reductase: KI616_00355, fabG, KI616_13905, KI616_21720, KI616_22420.
(3R)-3-Hydroxyoctadecanoyl-[acyl-carrier protein] => (2E)-Octadecenoyl-[acp]. (3R)-3-Hydroxyoctadecanoyl-[acyl-carrier protein] <=> (2E)-Octadecenoyl-[acp] + H2O (R07764, EC 2.3.1.-, 4.2.1.-). Catalysed by 3-hydroxyacyl-[acyl-carrier-protein] dehydratase: fabZ.
(2E)-Octadecenoyl-[acp] => Octadecanoyl-[acyl-carrier protein]. (2E)-Octadecenoyl-[acp] + NADH + H+ <=> Octadecanoyl-[acyl-carrier protein] + NAD+ (R07765, EC 1.3.1.9). Catalysed by enoyl-[acyl-carrier protein] reductase I: fabI.
Links Stearoyl-CoA and Oleoyl-CoA. Stearoyl-CoA + 2 Ferrocytochrome b5 + Oxygen + 2 H+ <=> Oleoyl-CoA + 2 Ferricytochrome b5 + 2 H2O (R02222, EC 1.14.19.1). Catalysed by stearoyl-CoA desaturase (Delta-9 desaturase): KI616_22340.

Name of this pathway: Fatty acid metabolism - Hydrogenophaga taeniospiralis
KEGG pathway htn01212
Class: Pathway map

Modules complete in this genome:
beta-Oxidation, acyl-CoA synthesis (M00086)
Fatty acid biosynthesis, initiation (M00082)
Fatty acid biosynthesis, elongation (M00083)
beta-Oxidation (M00087)
